Murein Biosynthesis in an organism or community that the file does not name
Subsystem of 1391_or_mb1_mdr_rdr_dp_mb2_lib_bz_fix (JorgeAEP/JorgeEspejel_MasterThesis), a genome-scale metabolic model of an organism or community that the file does not name. It holds 15 reactions and 9 genes.
The model file names no subsystems; reactions are grouped by the subsystem or pathway that their identifiers have in BiGG, VMH, KEGG or MetaCyc, so a group may be only a fragment of its pathway.

reaction | equation | compartment | EC | gene rule | PMID
MPTG: Murein polymerizing transglycosylase | 2 Undecaprenyl-diphospho-N-acetylmuramoyl-(N-acetylglucosamine)-L-ala-D-glu-meso-2,6-diaminopimeloyl-D-ala-D-ala [cytosol] => 2 H+ [cytosol] + Two linked disacharide pentapeptide murein units (uncrosslinked, middle of chain) [periplasm] + 2 Undecaprenyl diphosphate [cytosol] | several | - | OHNHND_00941 or OHNHND_01579 or OHNHND_01862 or OHNHND_01867 or (OHNHND_00681 and OHNHND_01867) or (OHNHND_01579 and OHNHND_01867) | -
MCTP1App: Murein crosslinking transpeptidase 1A:(A2pm->D-ala) (periplasm) | Two linked disacharide pentapeptide murein units (uncrosslinked, middle of chain) => D-Alanine + Two disacharide linked murein units, pentapeptide crosslinked tetrapeptide (A2pm->D-ala) (middle of chain) | periplasm | - | OHNHND_01502 | -
MDDCP1pp: Murein D,D-carboxypeptidase (murein5px4p) (periplasm) | H2O + Two disacharide linked murein units, pentapeptide crosslinked tetrapeptide (A2pm->D-ala) (middle of chain) => D-Alanine + Two disacharide linked murein units, tetrapeptide corsslinked tetrapeptide (A2pm->D-ala) (middle of chain) | periplasm | 3.4.16.4 | OHNHND_00572 | -
MLDCP1App: Murein L,D-carboxypeptidase (murein5px4p) (periplasm) | H2O + Two disacharide linked murein units, pentapeptide crosslinked tetrapeptide (A2pm->D-ala) (middle of chain) => D-Alanyl-D-alanine + Two disacharide linked murein units, tripeptide crosslinked tetrapeptide (A2pm->D-ala) (middle of chain) | periplasm | 3.4.17.13 | OHNHND_01825 | -
MCTP1Bpp: Murein crosslinking transpeptidase 1B:(A2pm->A2pm) (periplasm) | Two linked disacharide pentapeptide murein units (uncrosslinked, middle of chain) => D-Alanyl-D-alanine + Two disacharide linked murein units, pentapeptide corsslinked tripeptide (A2pm->A2pm) (middle of chain) | periplasm | - | OHNHND_01502 or OHNHND_01825 | -
MLDCP3App: Murein L,D-carboxypeptidase (murein5px3p) (periplasm) | H2O + Two disacharide linked murein units, pentapeptide corsslinked tripeptide (A2pm->A2pm) (middle of chain) => D-Alanyl-D-alanine + Two disacharide linked murein units, tripeptide crosslinked tripeptide (A2pm->A2pm) (middle of chain) | periplasm | 3.4.17.13 | OHNHND_01825 | -
MDDCP3pp: Murein D,D-carboxypeptidase (murein5p5p) (periplasm) | H2O + Two linked disacharide pentapeptide murein units (uncrosslinked, middle of chain) => D-Alanine + Two linked disacharide pentapeptide and tetrapeptide murein units (uncrosslinked, middle of chain) | periplasm | 3.4.16.4 | OHNHND_00572 | -
MDDCP4pp: Murein D,D-carboxypeptidase (murein5p4p) (periplasm) | H2O + Two linked disacharide pentapeptide and tetrapeptide murein units (uncrosslinked, middle of chain) => D-Alanine + Two linked disacharide tetrapeptide murein units (uncrosslinked, middle of chain) | periplasm | 3.4.16.4 | OHNHND_00572 | -
MLDCP1Bpp: Murein L,D-carboxypeptidase (murein4p4p) (periplasm) | H2O + Two linked disacharide tetrapeptide murein units (uncrosslinked, middle of chain) => D-Alanine + Two linked disacharide tetrapeptide and tripeptide murein units (uncrosslinked, middle of chain) | periplasm | 3.4.17.13 | OHNHND_01825 | -
MLDCP2Bpp: Murein L,D-carboxypeptidase (murein4p3p) (periplasm) | H2O + Two linked disacharide tetrapeptide and tripeptide murein units (uncrosslinked, middle of chain) => D-Alanine + Two linked disacharide tripeptide murein units (uncrosslinked, middle of chain) | periplasm | 3.4.17.13 | OHNHND_01825 | -
MLDCP2App: Murein L,D-carboxypeptidase (murein5p5p) (periplasm) | H2O + Two linked disacharide pentapeptide murein units (uncrosslinked, middle of chain) => D-Alanyl-D-alanine + Two linked disacharide pentapeptide and tripeptide murein units (uncrosslinked, middle of chain) | periplasm | 3.4.17.13 | OHNHND_01825 | -
MDDCP5pp: Murein D,D-carboxypeptidase (murein5p3p) (periplasm) | H2O + Two linked disacharide pentapeptide and tripeptide murein units (uncrosslinked, middle of chain) => D-Alanine + Two linked disacharide tetrapeptide and tripeptide murein units (uncrosslinked, middle of chain) | periplasm | 3.4.16.4 | OHNHND_00572 | -
MPTG2: Murein polymerizing transglycosylase 2 (three linked units) | Two linked disacharide pentapeptide murein units (uncrosslinked, middle of chain) [periplasm] + Undecaprenyl-diphospho-N-acetylmuramoyl-(N-acetylglucosamine)-L-ala-D-glu-meso-2,6-diaminopimeloyl-D-ala-D-ala [cytosol] => H+ [cytosol] + Three linked disacharide pentapeptide murein units (uncrosslinked, middle of chain) [periplasm] + Undecaprenyl diphosphate [cytosol] | several | - | OHNHND_00870 or OHNHND_01579 or OHNHND_01867 or (OHNHND_00681 and OHNHND_01867) or (OHNHND_01579 and OHNHND_01867) | -
MCTP2App: Murein crosslinking transpeptidase 1A:(A2pm->D-ala) (periplasm) | Three linked disacharide pentapeptide murein units (uncrosslinked, middle of chain) => 2 D-Alanine + Three disacharide linked murein units (pentapeptide crosslinked tetrapeptide (A2pm->D-ala) tetrapeptide corsslinked tetrapeptide (A2pm->D-ala)) (middle of chain) | periplasm | - | OHNHND_01502 | -
MDDCP2pp: Murein D,D-carboxypeptidase (murein5px4px4p) (periplasm) | H2O + Three disacharide linked murein units (pentapeptide crosslinked tetrapeptide (A2pm->D-ala) tetrapeptide corsslinked tetrapeptide (A2pm->D-ala)) (middle of chain) => D-Alanine + Three disacharide linked murein units (tetrapeptide crosslinked tetrapeptide (A2pm->D-ala) & tetrapeptide corsslinked tetrapeptide (A2pm->D-ala)) (middle of chain) | periplasm | 3.4.16.4 | OHNHND_00572 | -

Genes: OHNHND_01502, OHNHND_01825, OHNHND_00572, OHNHND_00941, OHNHND_01579, OHNHND_01862, OHNHND_01867, OHNHND_00681, OHNHND_00870